Cardiolipin Biosynthesis CL(i-12:0/13:0/23:0/24:0) (SMP0669705)

Organism: Rattus norvegicus
Category: Metabolite Pathway / Metabolic
Propagated by homology from SMP0228042

Description:
Cardiolipin (CL) is an important component of the inner mitochondrial membrane where it constitutes about 20% of the total lipid composition. It is essential for the optimal function of numerous enzymes that are involved in mitochondrial energy metabolism (Wikipedia). Cardiolipin biosynthesis occurs mainly in the mitochondria, but there also exists an alternative synthesis route for CDP-diacylglycerol that takes place in the endoplasmic reticulum. This second route may supplement this pathway. All membrane-localized enzymes are coloured dark green in the image. First, dihydroxyacetone phosphate (or glycerone phosphate) from glycolysis is used by the cytosolic enzyme glycerol-3-phosphate dehydrogenase [NAD(+)] to synthesize sn-glycerol 3-phosphate. Second, the mitochondrial outer membrane enzyme glycerol-3-phosphate acyltransferase esterifies an acyl-group to the sn-1 position of sn-glycerol 3-phosphate to form 1-acyl-sn-glycerol 3-phosphate (lysophosphatidic acid or LPA). Third, the enzyme 1-acyl-sn-glycerol-3-phosphate acyltransferase converts LPA into phosphatidic acid (PA or 1,2-diacyl-sn-glycerol 3-phosphate) by esterifying an acyl-group to the sn-2 position of the glycerol backbone. PA is then transferred to the inner mitochondrial membrane to continue cardiolipin synthesis. Fourth, magnesium-dependent phosphatidate cytidylyltransferase catalyzes the conversion of PA into CDP-diacylglycerol. Fifth, CDP-diacylglycerol--glycerol-3-phosphate 3-phosphatidyltransferase synthesizes phosphatidylglycerophosphate (PGP). Sixth, phosphatidylglycerophosphatase and protein-tyrosine phosphatase dephosphorylates PGP to form phosphatidylglycerol (PG). Last, cardiolipin synthase catalyzes the synthesis of cardiolipin by transferring a phosphatidyl group from a second CDP-diacylglycerol to PG. It requires a divalent metal cation cofactor.

References:
PMID 15057822, PMID 22673903, PMID 15489334, PMID 15632090